One subsystem of blankName (saracardoso/Metabolic_Models), a genome-scale metabolic model of Homo sapiens: 10 reactions and 3 genes.

- 4-hydroxyphenylpyruvate + H+ + NADH => NAD+ + 4-hydroxyphenyllactate in the mitochondria. 3- (4-Hydroxyphenyl-)Lactate Formation, no gene assigned. PMID 11583838, 12232327. MetaNetX MNXR94842. Closed in the default model.
- 4-hydroxyphenyllactate => H2O + 4-coumarate in the mitochondria. 4-Hydroxycinnamate Formation, no gene assigned. PMID 11583838, 12232327. MetaNetX MNXR104661. Closed in the default model.
- ATP + CoA + 4-coumarate => AMP + PPi + 4-coumaroyl-CoA in the mitochondria. P-Coumaroyl Coenzyme A Formation (EC 6.2.1.12), no gene assigned. PMID 11583838, 12232327. MetaNetX MNXR94998.
- CoA + H2O + NAD+ + 4-coumaroyl-CoA => acetyl-CoA + H+ + NADH + 4-hydroxybenzoyl-CoA in the mitochondria. 4-Hydroxybenzoyl Coenzyme A Formation, no gene assigned. PMID 11583838, 12232327. MetaNetX MNXR95010.
- H2O + 4-hydroxybenzoyl-CoA => 4-hydroxybenzoate + CoA + H+ in the mitochondria. 4-Hydroxybenzoate Formation, no gene assigned. PMID 11583838, 12232327. Rhea 11949, 11948; MetaNetX MNXR95011.
- 3-decaprenyl-4-hydroxybenzoate + H+ + NADH + O2 => 3,4-dihydroxy-5-all-trans-decaprenylbenzoate + H2O + NAD+ in the mitochondria. Hydroxylation of 3-Decaprenyl-4-Hydroxybenzoate (NADH), no gene assigned. PMID 11051212. MetaNetX MNXR94864. Closed in the default model.
- 2-methoxy-6-(all-trans-decaprenyl)phenol + O2 => H2O + 2-Decaprenyl-6-Methoxy-1,4-Benzoquinone in the mitochondria. Ubiquinone Biosynthesis Monooxgenase Coq6, encoded by COQ6. PMID 11051212, 1965190, 7380842. MetaNetX MNXR96852.
- SAM + 2-Decaprenyl-6-Methoxy-1,4-Benzoquinone => H+ + SAH + 2-Decaprenyl-6-Methoxy-3-Methyl-1,4-Benzoquinone in the mitochondria. Ubiquinone Biosynthesis Methyltransferase Coq5, no gene assigned. PMID 10777520, 1965190, 7380842. MetaNetX MNXR96851.
- H+ + NADPH + O2 + 2-Decaprenyl-6-Methoxy-3-Methyl-1,4-Benzoquinone => H2O + NADP+ + 2-Decaprenyl-5-Hydroxy-6-Methoxy-3-Methyl-1,4-Benzoquinone in the mitochondria. Ubiquinone Biosynthesis Coq7 (EC 3.1.1.1), encoded by COQ7. PMID 11051212, 1965190, 7380842. MetaNetX MNXR96853.
- SAM + 2-Decaprenyl-5-Hydroxy-6-Methoxy-3-Methyl-1,4-Benzoquinone => H+ + SAH + ubiquinone in the mitochondria. Methyltransferase Coq3, encoded by COQ3. PMID 10777520, 11051212, 1965190, 7380842. MetaNetX MNXR96850.

Subsystem: Ubiquinone synthesis